KBase model GCF_000226295.1: Propanoate metabolism
Organism: Chloracidobacterium thermophilum B
6 reactions and 3 genes.
The model file names no subsystems; reactions are grouped by the subsystem or pathway that their identifiers have in BiGG, VMH, KEGG or MetaCyc, so a group may be only a fragment of its pathway.

- PPi + Propionyladenylate → ATP + Propionate in the cytosol. ATP:propanoate adenylyltransferase (EC 6.2.1.1, 6.2.1.17), encoded by CABTHER_RS14355.
- ATP + CoA + Propionate ⇌ ADP + Phosphate + Propionyl-CoA in the cytosol. Propanoate:CoA ligase (ADP-forming) (EC 6.2.1.13), encoded by CABTHER_RS14355.
- Phosphate + Propionyl-CoA ⇌ CoA + Propionyl phosphate in the cytosol. propanoyl-CoA:phosphate propanoyltransferase (EC 2.3.1.-, 2.3.1.222, 2.3.1.8), encoded by CABTHER_RS09365.
- ATP + Propionate ⇌ ADP + Propionyl phosphate in the cytosol. ATP:propanoate phosphotransferase (EC 2.7.2.1, 2.7.2.15), encoded by CABTHER_RS14755.
- CoA + Propionyladenylate → AMP + H+ + Propionyl-CoA in the cytosol. Propionyladenylate:CoA propionyltransferase (EC 6.2.1.1, 6.2.1.17), encoded by CABTHER_RS14355.
- CoA + 2-Oxobutyrate → Formate + Propionyl-CoA in the cytosol. propanoyl-CoA:formate C-propanoyltransferase (EC 2.3.1.-, 2.3.1.54), no gene assigned.

Genes: CABTHER_RS09365, CABTHER_RS14355, CABTHER_RS14755